ZS_bin_21_pep (JianfengLiu1/Biohydrogen_GEMs_iMeta): Fructose and mannose metabolism
Organism: an organism or community that the file does not name
4 reactions and 2 genes.
The model file names no subsystems; reactions are grouped by the subsystem or pathway that their identifiers have in BiGG, VMH, KEGG or MetaCyc, so a group may be only a fragment of its pathway.

1. CD6P
   CTP + D-Fructose 6-phosphate → CDP + D-Fructose 1,6-bisphosphate + H+  (cytosol)
   Genes: ZS_bin_21_GM000080 or ZS_bin_21_GM000561

2. ID6P
   D-Fructose 6-phosphate + ITP → D-Fructose 1,6-bisphosphate + H+ + IDP  (cytosol)
   Genes: ZS_bin_21_GM000080 or ZS_bin_21_GM000561

3. UTP:D-fructose-6-phosphate 1-phosphotransferase EC:2.7.1.11 (r0191)
   D-Fructose 6-phosphate + UTP → D-Fructose 1,6-bisphosphate + H+ + UDP  (cytosol)
   Genes: ZS_bin_21_GM000080 or ZS_bin_21_GM000561

4. D Fructose 1 phosphate D glyceraldehyde 3 phosphate lyase (FBA2), EC 4.1.2.13
   D-Fructose 1-phosphate ⇌ Dihydroxyacetone phosphate + D-Glyceraldehyde  (cytosol)